NL_bin_38_pep (JianfengLiu1/Biohydrogen_GEMs_iMeta): TCA cycle
Organism: an organism or community that the file does not name
3 reactions and 3 genes.
The model file names no subsystems; reactions are grouped by the subsystem or pathway that their identifiers have in BiGG, VMH, KEGG or MetaCyc, so a group may be only a fragment of its pathway.

1. Pyruvate carboxylase, EC 6.4.1.1
   ATP + Bicarbonate + Pyruvate → ADP + H+ + Oxaloacetate + Phosphate  (cytosol)
   Genes: NL_bin_38_GM000839 or (NL_bin_38_GM000839 and NL_bin_38_GM001438)

2. Pyruvate dehydrogenase (dihydrolipoamide dehydrogenase) reversible, EC 1.8.1.4
   Dihydrolipoamide + Nicotinamide adenine dinucleotide → H+ + Lipoamide + Nicotinamide adenine dinucleotide - reduced  (cytosol)
   Genes: NL_bin_38_GM000059

3. Oxoglutarate dehydrogenase (lipoamide), EC 1.2.4.2
   2-Oxoglutarate + H+ + Lipoamide ⇌ CO2 + S Succinyldihydrolipoamide  (cytosol)

Genes: NL_bin_38_GM000839, NL_bin_38_GM001438, NL_bin_38_GM000059